Terpenoid backbone biosynthesis in Helicobacter pylori PMSS1
Subsystem of 1431450.3 (emmamglass/Bacterial_Pathogens_GENRE_Database), a genome-scale metabolic model of Helicobacter pylori PMSS1. It holds 12 reactions and 11 genes.
The model file names no subsystems; reactions are grouped by the subsystem or pathway that their identifiers have in BiGG, VMH, KEGG or MetaCyc, so a group may be only a fragment of its pathway.
Gene identifiers with a prefix, such as hpyb:HPOKI102_02445, appear to be sequence matches in KEGG and can belong to other species.

- 2-C-methyl-D-erythritol2-4-cyclodiphosphate + CMP -> 2-phospho-4--cytidine5-diphospho-2-C-methyl-D-erythritol in the cytosol. 2-C-methyl-D-erythritol 2,4-cyclodiphosphate synthase (EC 4.6.1.12), encoded by hpyb:HPOKI102_02445.
- ATP + 4--cytidine5-diphospho-2-C-methyl-D-erythritol <-> ADP + H+ + 2-phospho-4--cytidine5-diphospho-2-C-methyl-D-erythritol in the cytosol. Cdp-Me Kinase (EC 2.7.1.148), encoded by hph:HPLT_07150.
- S-Farnesyl protein + H2O <-> Peptide + Protein C-terminal S-farnesyl-L-cysteine in the cytosol. CAAX protease (EC 3.4.22.-, 3.4.24.84), encoded by cgra:CGRAC_1569 or hpy:HP0382.
- NADP + 2-C-methyl-D-erythritol4-phosphate <-> 1-deoxy-D-xylulose5-phosphate + NADPH + H+ in the cytosol. 1-Deoxy-D-xylulose-5-phosphate isomeroreductase (EC 1.1.1.267), encoded by hpyc:HPOKI112_01385.
- 2 H+ + 2-C-methyl-D-erythritol2-4-cyclodiphosphate + 2 Reducedferredoxin <-> H2O + 1-Hydroxy-2-methyl-2-butenyl 4-diphosphate + 2 Oxidizedferredoxin in the cytosol. (E)-4-hydroxy-3-methylbut-2-en-1-yl-diphosphate:oxidized ferredoxin (EC 1.17.7.1), encoded by hpg:HPG27_586.
- 1-Hydroxy-2-methyl-2-butenyl 4-diphosphate + NADH + H+ -> DMAPP + H2O + NAD in the cytosol. (E)-4-hydroxy-3-methylbut-2-en-1-yl diphosphate reductase (EC 1.17.1.2), encoded by heg:HPGAM_05415 or sth:STH1670.
- Isopentenyldiphosphate + DMAPP -> PPi + H+ + Geranyldiphosphate in the cytosol. (2E,6E)-farnesyl diphosphate synthetase (EC 2.5.1.1), encoded by hpa:HPAG1_0910.
- Geranyldiphosphate + Isopentenyldiphosphate -> PPi + H+ + Farnesyldiphosphate in the cytosol. (2E,6E)-farnesyl diphosphate synthase (EC 2.5.1.10), encoded by hpa:HPAG1_0910.
- Farnesyldiphosphate + 5 Isopentenyldiphosphate -> Farnesylfarnesylgeraniol + 5 PPi + 5 H+ in the cytosol. (2E,6E)-Farnesyl-Diphosphate:Isopentenyl-Diphosphate Farnesyltranstransferase (Adding 5 Isopentenyl Units) (EC 2.5.1.90), encoded by hpi:hp908_0253.
- NADPH + H+ + 1-Hydroxy-2-methyl-2-butenyl 4-diphosphate -> Isopentenyldiphosphate + H2O + NADP in the cytosol. (E)-4-hydroxy-3-methylbut-2-en-1-yl diphosphate reductase (EC 1.17.1.2), encoded by heg:HPGAM_05415 or sth:STH1670.
- trans,trans,cis-Geranylgeranyl diphosphate + 7 Isopentenyldiphosphate -> Bactoprenyl diphosphate + 7 PPi + 7 H+ in the cytosol. Di-Trans,Poly-Cis-Decaprenyl-Diphosphate:Isopentenyl-Diphosphate (EC 2.5.1.31), encoded by hpe:HPELS_06335.
- Mevalonic acid + 2 NADP + CoA <-> 2 NADPH + 2 H+ + HMG-CoA in the cytosol. (R)-Mevalonate:NADP+ oxidoreductase (CoA acylating) (EC 1.1.1.34), no gene assigned.